Pantothenate and CoA biosynthesis in Veillonella magna (metagenomic species pangenome msp_0968c)
Subsystem of Gut microbiome atlas model msp_0968c, a genome-scale metabolic model of Veillonella magna (metagenomic species pangenome msp_0968c). It holds 12 reactions.
The model file names no subsystems; reactions are grouped by the subsystem or pathway that their identifiers have in BiGG, VMH, KEGG or MetaCyc, so a group may be only a fragment of its pathway.

1. 2-Acetolactate pyruvate-lyase (carboxylating), EC 2.2.1.6, 4.1.3.18
   2 Pyruvate + H+ => CO2 + ALCTT  (cytosol)

2. 2,3-Dihydroxy-3-methylbutanoate:NADP+ oxidoreductase (isomerizing), EC 1.1.1.86
   NADPH + H+ + ALCTT => NADP + 2,3-Dihydroxy-isovalerate  (cytosol)

3. 2,3-Dihydroxy-3-methylbutanoate hydro-lyase, EC 4.2.1.9
   2,3-Dihydroxy-isovalerate => H2O + 3-Methyl-2-oxobutanoate  (cytosol)

4. (R)-Pantoate:NADP+ 2-oxidoreductase, EC 1.1.1.169
   NADPH + H+ + 2-Dehydropantoate => NADP + Pantoate  (cytosol)

5. ATP:pantothenate 4'-phosphotransferase, EC 2.7.1.33, 2.7.1.34
   ATP + Pantetheine => ADP + Phosphopantetheine  (cytosol)

6. ATP:pantetheine-4'-phosphate adenylyltransferase, EC 2.7.7.3
   ATP + Phosphopantetheine <=> PPi + Dephospho-CoA  (cytosol)

7. ATP:dephospho-CoA 3'-phosphotransferase, EC 2.7.1.24
   ATP + Dephospho-CoA => ADP + CoA  (cytosol)

8. ATP:pantothenate 4'-phosphotransferase, EC 2.7.1.33
   ATP + N-Pantothenoylcysteine <=> ADP + (R)-4'-Phosphopantothenoyl-L-cysteine  (cytosol)

9. N-[(R)-4'-Phosphopantothenoyl]-L-cysteine carboxy-lyase, EC 4.1.1.36
   H+ + (R)-4'-Phosphopantothenoyl-L-cysteine => CO2 + Phosphopantetheine  (cytosol)

10. CoA:apo-[acyl-carrier-protein] pantetheinephosphotransferase, EC 2.7.8.7
   CoA + apo-ACP => Adenosine 3-5-bisphosphate + ACP  (cytosol)

11. ATP:pantothenate 4'-phosphotransferase, EC 2.7.1.33
   ATP + PAN => ADP + 4-phosphopantothenate  (cytosol)

12. phosphopantothenate-cysteine ligase, EC 6.3.2.5
   CTP + L-Cysteine + 4-phosphopantothenate => PPi + CMP + (R)-4'-Phosphopantothenoyl-L-cysteine  (cytosol)